A KEGG organism pathway
Organism: Arthrobacter sp. Hiyo8 (Prokaryotes > Bacteria > Actinomycetota > Arthrobacter)
Derived from the reference map by orthology, which does not show that the pathway is active here.

## Reaction sequence 1 (genes listed for only part of it)
1. Decaprenol phosphate + UDP-N-acetyl-D-glucosamine => GlcNAc-pyrophosphoryldecaprenol. UDP-N-acetyl-D-glucosamine + Decaprenol phosphate <=> UMP + GlcNAc-pyrophosphoryldecaprenol (R12075, EC 2.7.8.35). Catalysed by UDP-GlcNAc:undecaprenyl-phosphate/decaprenyl-phosphate GlcNAc-1-phosphate transferase: AHiyo8_56500.
2. GlcNAc-pyrophosphoryldecaprenol + dTDP-L-rhamnose => Rhamnosyl-N-acetyl-glucosaminyl-decaprenyl diphosphate. Reaction R12077. No gene is listed for this step.
3. Rhamnosyl-N-acetyl-glucosaminyl-decaprenyl diphosphate + UDP-alpha-D-galactofuranose => Glycolipid 3. UDP-alpha-D-galactofuranose + Rhamnosyl-N-acetyl-glucosaminyl-decaprenyl diphosphate <=> UDP + Glycolipid 3 (R12078, EC 2.4.1.287). Catalysed by rhamnopyranosyl-N-acetylglucosaminyl-diphospho-decaprenol beta-1,3/1,4-galactofuranosyltransferase: AHiyo8_56490.
4. Glycolipid 3 => Glycolipid 4. UDP-alpha-D-galactofuranose + Glycolipid 3 <=> UDP + Glycolipid 4 (R12079, EC 2.4.1.287). Catalysed by rhamnopyranosyl-N-acetylglucosaminyl-diphospho-decaprenol beta-1,3/1,4-galactofuranosyltransferase: AHiyo8_56490.
5. Glycolipid 4 => Glycolipid 5. UDP-alpha-D-galactofuranose + Glycolipid 4 <=> UDP + Glycolipid 5 (R12080, EC 2.4.1.288). Catalysed by galactofuranosylgalactofuranosylrhamnosyl-N-acetylglucosaminyl-diphospho-decaprenol beta-1,5/1,6-galactofuranosyltransferase: AHiyo8_55260.

This pathway is Arabinogalactan biosynthesis - Mycobacterium - Arthrobacter sp. Hiyo8.
KEGG pathway arh00572
Class: Metabolism > Glycan biosynthesis and metabolism

Just like lipoarabinomannan (map00571), arabinogalactan (AG) is a major heteropolysaccharide found on the mycobacterium cell wall. AG consists of a linear galactan chain of galactofuranosyl (Galf) residues covalently connected to peptidoglycan (PG), with branches of three similar arabinan chains comprising arabinofuranosyl (Araf) residues. The non-reducing ends of arabinans are often covalently attached to the long fatty acids of mycolic acids. Thus, the covalently linked network of PG and mycolylated AG, termed the mycolyl-arabinogalactan-peptidoglycan (mAGP) complex, forms an exceptionally robust cell wall and provides a permeability barrier to antibiotics.
